AGORA2 Escherichia coli KTE46: Phenylpropanoid biosynthesis
Organism: Escherichia coli KTE46
4 reactions and 2 genes.

1. Coniferyl aldehyde:NADP oxidoreductase (CALDHOR)
   Coniferaldehyde + H2O + NADP+ <=> Ferulate + 2 H+ + NADPH  (cytosol)
   Genes: WP_001313766.1 or A1S1_RS16830

2. Coniferyl aldehyde:NAD oxidoreductase (CALDOR)
   Coniferaldehyde + H2O + NAD+ <=> Ferulate + 2 H+ + NADH  (cytosol)
   Genes: A1S1_RS16830 or WP_001313766.1

3. sinapoyl aldehyde:NADP oxidoreductase (SALDOR)
   H2O + NADP+ + Sinapaldehyde <=> 2 H+ + NADPH + Sinapate  (cytosol)
   Genes: A1S1_RS16830 or WP_001313766.1

4. sinapoyl aldehyde:NAD oxidoreductase (SPLALDOR)
   H2O + NAD+ + Sinapaldehyde <=> 2 H+ + NADH + Sinapate  (cytosol)
   Genes: A1S1_RS16830 or WP_001313766.1